Model Exported from COBRA Toolbox (emilpaulitz/PCM): Lightreactions (part 43 of 70)
Organism: an organism or community that the file does not name
7 reactions and 125 genes.

(continued) ATTanz_1_3G46540 and ATTanz_1_4G28350 and AtCg00070 and AtCg00080 and AtCg00220 and AtCg00270 and AtCg00300 and AtCg00550 and AtCg00560 and AtCg00570 and AtCg00580 and AtCg00690 and AtCg00700) or (ATTanz_1_CG10040 and ATTanz_1_CG10590 and ATTanz_1_CG11250 and ATTanz_1_CG11460 and ATTanz_1_1G15490 and ATTanz_1_1G42390 and ATTanz_1_1G59910 and ATTanz_1_1G70640 and ATTanz_1_2G14190 and ATTanz_1_2G29960 and ATTanz_1_3G30260 and ATTanz_1_3G46540 and ATTanz_1_4G28350 and AtCg00070 and AtCg00080 and AtCg00220 and AtCg00270 and AtCg00300 and AtCg00550 and AtCg00560 and AtCg00570 and AtCg00580 and AtCg00690 and AtCg00700) or (ATTanz_1_CG10300 and ATTanz_1_CG10540 and ATTanz_1_CG11040 and ATTanz_1_CG11450 and ATTanz_1_1G15490 and ATTanz_1_1G42390 and ATTanz_1_1G59910 and ATTanz_1_1G70640 and ATTanz_1_2G14190 and ATTanz_1_2G29960 and ATTanz_1_3G30260 and ATTanz_1_3G46540 and ATTanz_1_4G28350 and AtCg00070 and AtCg00080 and AtCg00220 and AtCg00270 and AtCg00300 and AtCg00550 and AtCg00560 and AtCg00570 and AtCg00580 and AtCg00690 and AtCg00700) or (ATTanz_1_CG10300 and ATTanz_1_CG10540 and ATTanz_1_CG11030 and ATTanz_1_CG11460 and ATTanz_1_1G15490 and ATTanz_1_1G42390 and ATTanz_1_1G59910 and ATTanz_1_1G70640 and ATTanz_1_2G14190 and ATTanz_1_2G29960 and ATTanz_1_3G30260 and ATTanz_1_3G46540 and ATTanz_1_4G28350 and AtCg00070 and AtCg00080 and AtCg00220 and AtCg00270 and AtCg00300 and AtCg00550 and AtCg00560 and AtCg00570 and AtCg00580 and AtCg00690 and AtCg00700) or (ATTanz_1_CG10300 and ATTanz_1_CG10430 and ATTanz_1_CG11030 and ATTanz_1_CG11570 and ATTanz_1_1G15490 and ATTanz_1_1G42390 and ATTanz_1_1G59910 and ATTanz_1_1G70640 and ATTanz_1_2G14190 and ATTanz_1_2G29960 and ATTanz_1_3G30260 and ATTanz_1_3G46540 and ATTanz_1_4G28350 and AtCg00070 and AtCg00080 and AtCg00220 and AtCg00270 and AtCg00300 and AtCg00550 and AtCg00560 and AtCg00570 and AtCg00580 and AtCg00690 and AtCg00700) or (ATTanz_1_CG10190 and ATTanz_1_CG10540 and ATTanz_1_CG11030 and ATTanz_1_CG11570 and ATTanz_1_1G15490 and ATTanz_1_1G42390 and ATTanz_1_1G59910 and ATTanz_1_1G70640 and ATTanz_1_2G14190 and ATTanz_1_2G29960 and ATTanz_1_3G30260 and ATTanz_1_3G46540 and ATTanz_1_4G28350 and AtCg00070 and AtCg00080 and AtCg00220 and AtCg00270 and AtCg00300 and AtCg00550 and AtCg00560 and AtCg00570 and AtCg00580 and AtCg00690 and AtCg00700) or (ATTanz_1_CG10190 and ATTanz_1_CG10430 and ATTanz_1_CG11350 and ATTanz_1_CG11360 and ATTanz_1_1G15490 and ATTanz_1_1G42390 and ATTanz_1_1G59910 and ATTanz_1_1G70640 and ATTanz_1_2G14190 and ATTanz_1_2G29960 and ATTanz_1_3G30260 and ATTanz_1_3G46540 and ATTanz_1_4G28350 and AtCg00070 and AtCg00080 and AtCg00220 and AtCg00270 and AtCg00300 and AtCg00550 and AtCg00560 and AtCg00570 and AtCg00580 and AtCg00690 and AtCg00700) or (ATTanz_1_CG10190 and ATTanz_1_CG10430 and ATTanz_1_CG11260 and ATTanz_1_CG11450 and ATTanz_1_1G15490 and ATTanz_1_1G42390 and ATTanz_1_1G59910 and ATTanz_1_1G70640 and ATTanz_1_2G14190 and ATTanz_1_2G29960 and ATTanz_1_3G30260 and ATTanz_1_3G46540 and ATTanz_1_4G28350 and AtCg00070 and AtCg00080 and AtCg00220 and AtCg00270 and AtCg00300 and AtCg00550 and AtCg00560 and AtCg00570 and AtCg00580 and AtCg00690 and AtCg00700) or (ATTanz_1_CG10190 and ATTanz_1_CG10430 and ATTanz_1_CG11250 and ATTanz_1_CG11460 and ATTanz_1_1G15490 and ATTanz_1_1G42390 and ATTanz_1_1G59910 and ATTanz_1_1G70640 and ATTanz_1_2G14190 and ATTanz_1_2G29960 and ATTanz_1_3G30260 and ATTanz_1_3G46540 and ATTanz_1_4G28350 and AtCg00070 and AtCg00080 and AtCg00220 and AtCg00270 and AtCg00300 and AtCg00550 and AtCg00560 and AtCg00570 and AtCg00580 and AtCg00690 and AtCg00700) or (ATTanz_1_CG10110 and ATTanz_1_CG10500 and ATTanz_1_CG11150 and ATTanz_1_CG11570 and ATTanz_1_1G15490 and ATTanz_1_1G42390 and ATTanz_1_1G59910 and ATTanz_1_1G70640 and ATTanz_1_2G14190 and ATTanz_1_2G29960 and ATTanz_1_3G30260 and ATTanz_1_3G46540 and ATTanz_1_4G28350 and AtCg00070 and AtCg00080 and AtCg00220 and AtCg00270 and AtCg00300 and AtCg00550 and AtCg00560 and AtCg00570 and AtCg00580 and AtCg00690 and AtCg00700) or (ATTanz_1_CG10110 and ATTanz_1_CG10500 and ATTanz_1_CG11350 and ATTanz_1_CG11360 and ATTanz_1_1G15490 and ATTanz_1_1G42390 and ATTanz_1_1G59910 and ATTanz_1_1G70640 and ATTanz_1_2G14190 and ATTanz_1_2G29960 and ATTanz_1_3G30260 and ATTanz_1_3G46540 and ATTanz_1_4G28350 and AtCg00070 and AtCg00080 and AtCg00220 and AtCg00270 and AtCg00300 and AtCg00550 and AtCg00560 and AtCg00570 and AtCg00580 and AtCg00690 and AtCg00700) or (ATTanz_1_CG10110 and ATTanz_1_CG10500 and ATTanz_1_CG11260 and ATTanz_1_CG11450 and ATTanz_1_1G15490 and ATTanz_1_1G42390 and ATTanz_1_1G59910 and ATTanz_1_1G70640 and ATTanz_1_2G14190 and ATTanz_1_2G29960 and ATTanz_1_3G30260 and ATTanz_1_3G46540 and ATTanz_1_4G28350 and AtCg00070 and AtCg00080 and AtCg00220 and AtCg00270 and AtCg00300 and AtCg00550 and AtCg00560 and AtCg00570 and AtCg00580 and AtCg00690 and AtCg00700) or (ATTanz_1_CG10110 and ATTanz_1_CG10500 and ATTanz_1_CG11250 and ATTanz_1_CG11460 and ATTanz_1_1G15490 and ATTanz_1_1G42390 and ATTanz_1_1G59910 and ATTanz_1_1G70640 and ATTanz_1_2G14190 and ATTanz_1_2G29960 and ATTanz_1_3G30260 and ATTanz_1_3G46540 and ATTanz_1_4G28350 and AtCg00070 and AtCg00080 and AtCg00220 and AtCg00270 and AtCg00300 and AtCg00550 and AtCg00560 and AtCg00570 and AtCg00580 and AtCg00690 and AtCg00700) or (ATTanz_1_CG10360 and ATTanz_1_CG10540 and ATTanz_1_CG11160 and ATTanz_1_CG11250 and ATTanz_1_1G15490 and ATTanz_1_1G42390 and ATTanz_1_1G59910 and ATTanz_1_1G70640 and ATTanz_1_2G14190 and ATTanz_1_2G29960 and ATTanz_1_3G30260 and ATTanz_1_3G46540 and ATTanz_1_4G28350 and AtCg00070 and AtCg00080 and AtCg00220 and AtCg00270 and AtCg00300 and AtCg00550 and AtCg00560 and AtCg00570 and AtCg00580 and AtCg00690 and AtCg00700) or (ATTanz_1_CG10360 and ATTanz_1_CG10540 and ATTanz_1_CG11150 and ATTanz_1_CG11260 and ATTanz_1_1G15490 and ATTanz_1_1G42390 and ATTanz_1_1G59910 and ATTanz_1_1G70640 and ATTanz_1_2G14190 and ATTanz_1_2G29960 and ATTanz_1_3G30260 and ATTanz_1_3G46540 and ATTanz_1_4G28350 and AtCg00070 and AtCg00080 and AtCg00220 and AtCg00270 and AtCg00300 and AtCg00550 and AtCg00560 and AtCg00570 and AtCg00580 and AtCg00690 and AtCg00700) or (ATTanz_1_CG10300 and ATTanz_1_CG10500 and ATTanz_1_CG11250 and ATTanz_1_CG11260 and ATTanz_1_1G15490 and ATTanz_1_1G42390 and ATTanz_1_1G59910 and ATTanz_1_1G70640 and ATTanz_1_2G14190 and ATTanz_1_2G29960 and ATTanz_1_3G30260 and ATTanz_1_3G46540 and ATTanz_1_4G28350 and AtCg00070 and AtCg00080 and AtCg00220 and AtCg00270 and AtCg00300 and AtCg00550 and AtCg00560 and AtCg00570 and AtCg00580 and AtCg00690 and AtCg00700) or (ATTanz_1_CG10300 and ATTanz_1_CG10500 and ATTanz_1_CG11160 and ATTanz_1_CG11350 and ATTanz_1_1G15490 and ATTanz_1_1G42390 and ATTanz_1_1G59910 and ATTanz_1_1G70640 and ATTanz_1_2G14190 and ATTanz_1_2G29960 and ATTanz_1_3G30260 and ATTanz_1_3G46540 and ATTanz_1_4G28350 and AtCg00070 and AtCg00080 and AtCg00220 and AtCg00270 and AtCg00300 and AtCg00550 and AtCg00560 and AtCg00570 and AtCg00580 and AtCg00690 and AtCg00700) or (ATTanz_1_CG10300 and ATTanz_1_CG10500 and ATTanz_1_CG11150 and ATTanz_1_CG11360 and ATTanz_1_1G15490 and ATTanz_1_1G42390 and ATTanz_1_1G59910 and ATTanz_1_1G70640 and ATTanz_1_2G14190 and ATTanz_1_2G29960 and ATTanz_1_3G30260 and ATTanz_1_3G46540 and ATTanz_1_4G28350 and AtCg00070 and AtCg00080 and AtCg00220 and AtCg00270 and AtCg00300 and AtCg00550 and AtCg00560 and AtCg00570 and AtCg00580 and AtCg00690 and AtCg00700) or (ATTanz_1_CG10110 and ATTanz_1_CG10590 and ATTanz_1_CG11260 and ATTanz_1_CG11350 and ATTanz_1_1G15490 and ATTanz_1_1G42390 and ATTanz_1_1G59910 and ATTanz_1_1G70640 and ATTanz_1_2G14190 and ATTanz_1_2G29960 and ATTanz_1_3G30260 and ATTanz_1_3G46540 and ATTanz_1_4G28350 and AtCg00070 and AtCg00080 and AtCg00220 and AtCg00270 and AtCg00300 and AtCg00550 and AtCg00560 and AtCg00570 and AtCg00580 and AtCg00690 and AtCg00700) or (ATTanz_1_CG10110 and ATTanz_1_CG10590 and ATTanz_1_CG11250 and ATTanz_1_CG11360 and ATTanz_1_1G15490 and ATTanz_1_1G42390 and ATTanz_1_1G59910 and ATTanz_1_1G70640 and ATTanz_1_2G14190 and ATTanz_1_2G29960 and ATTanz_1_3G30260 and ATTanz_1_3G46540 and ATTanz_1_4G28350 and AtCg00070 and AtCg00080 and AtCg00220 and AtCg00270 and AtCg00300 and AtCg00550 and AtCg00560 and AtCg00570 and AtCg00580 and AtCg00690 and AtCg00700) or (ATTanz_1_CG10110 and ATTanz_1_CG10590 and ATTanz_1_CG11160 and ATTanz_1_CG11450 and ATTanz_1_1G15490 and ATTanz_1_1G42390 and ATTanz_1_1G59910 and ATTanz_1_1G70640 and ATTanz_1_2G14190 and ATTanz_1_2G29960 and ATTanz_1_3G30260 and ATTanz_1_3G46540 and ATTanz_1_4G28350 and AtCg00070 and AtCg00080 and AtCg00220 and AtCg00270 and AtCg00300 and AtCg00550 and AtCg00560 and AtCg00570 and AtCg00580 and AtCg00690 and AtCg00700) or (ATTanz_1_CG10110 and ATTanz_1_CG10590 and ATTanz_1_CG11150 and ATTanz_1_CG11460 and ATTanz_1_1G15490 and ATTanz_1_1G42390 and ATTanz_1_1G59910 and ATTanz_1_1G70640 and ATTanz_1_2G14190 and ATTanz_1_2G29960 and ATTanz_1_3G30260 and ATTanz_1_3G46540 and ATTanz_1_4G28350 and AtCg00070 and AtCg00080 and AtCg00220 and AtCg00270 and AtCg00300 and AtCg00550 and AtCg00560 and AtCg00570 and AtCg00580 and AtCg00690 and AtCg00700) or (ATTanz_1_CG10360 and ATTanz_1_CG10430 and ATTanz_1_CG11250 and ATTanz_1_CG11260 and ATTanz_1_1G15490 and ATTanz_1_1G42390 and ATTanz_1_1G59910 and ATTanz_1_1G70640 and ATTanz_1_2G14190 and ATTanz_1_2G29960 and ATTanz_1_3G30260 and ATTanz_1_3G46540 and ATTanz_1_4G28350 and AtCg00070 and AtCg00080 and AtCg00220 and AtCg00270 and AtCg00300 and AtCg00550 and AtCg00560 and AtCg00570 and AtCg00580 and AtCg00690 and AtCg00700) or (ATTanz_1_CG10360 and ATTanz_1_CG10430 and ATTanz_1_CG11160 and ATTanz_1_CG11350 and ATTanz_1_1G15490 and ATTanz_1_1G42390 and ATTanz_1_1G59910 and ATTanz_1_1G70640 and ATTanz_1_2G14190 and ATTanz_1_2G29960 and ATTanz_1_3G30260 and ATTanz_1_3G46540 and ATTanz_1_4G28350 and AtCg00070 and AtCg00080 and AtCg00220 and AtCg00270 and AtCg00300 and AtCg00550 and AtCg00560 and AtCg00570 and AtCg00580 and AtCg00690 and AtCg00700) or (ATTanz_1_CG10360 and ATTanz_1_CG10430 and ATTanz_1_CG11150 and ATTanz_1_CG11360 and ATTanz_1_1G15490 and ATTanz_1_1G42390 and ATTanz_1_1G59910 and ATTanz_1_1G70640 and ATTanz_1_2G14190 and ATTanz_1_2G29960 and ATTanz_1_3G30260 and ATTanz_1_3G46540 and ATTanz_1_4G28350 and AtCg00070 and AtCg00080 and AtCg00220 and AtCg00270 and AtCg00300 and AtCg00550 and AtCg00560 and AtCg00570 and AtCg00580 and AtCg00690 and AtCg00700) or (ATTanz_1_CG10300 and ATTanz_1_CG10590 and ATTanz_1_CG11160 and ATTanz_1_CG11250 and ATTanz_1_1G15490 and ATTanz_1_1G42390 and ATTanz_1_1G59910 and ATTanz_1_1G70640 and ATTanz_1_2G14190 and ATTanz_1_2G29960 and ATTanz_1_3G30260 and ATTanz_1_3G46540 and ATTanz_1_4G28350 and AtCg00070 and AtCg00080 and AtCg00220 and AtCg00270 and AtCg00300 and AtCg00550 and AtCg00560 and AtCg00570 and AtCg00580 and AtCg00690 and AtCg00700) or (ATTanz_1_CG10300 and ATTanz_1_CG10590 and ATTanz_1_CG11150 and ATTanz_1_CG11260 and ATTanz_1_1G15490 and ATTanz_1_1G42390 and ATTanz_1_1G59910 and ATTanz_1_1G70640 and ATTanz_1_2G14190 and ATTanz_1_2G29960 and ATTanz_1_3G30260 and ATTanz_1_3G46540 and ATTanz_1_4G28350 and AtCg00070 and AtCg00080 and AtCg00220 and AtCg00270 and AtCg00300 and AtCg00550 and AtCg00560 and AtCg00570 and AtCg00580 and AtCg00690 and AtCg00700) or (ATTanz_1_CG10300 and ATTanz_1_CG10500 and ATTanz_1_CG10930 and ATTanz_1_CG11570 and ATTanz_1_1G15490 and ATTanz_1_1G42390 and ATTanz_1_1G59910 and ATTanz_1_1G70640 and ATTanz_1_2G14190 and ATTanz_1_2G29960 and ATTanz_1_3G30260 and ATTanz_1_3G46540 and ATTanz_1_4G28350 and AtCg00070 and AtCg00080 and AtCg00220 and AtCg00270 and AtCg00300 and AtCg00550 and AtCg00560 and AtCg00570 and AtCg00580 and AtCg00690 and AtCg00700) or (ATTanz_1_CG10190 and ATTanz_1_CG10500 and ATTanz_1_CG11260 and ATTanz_1_CG11350 and ATTanz_1_1G15490 and ATTanz_1_1G42390 and ATTanz_1_1G59910 and ATTanz_1_1G70640 and ATTanz_1_2G14190 and ATTanz_1_2G29960 and ATTanz_1_3G30260 and ATTanz_1_3G46540 and ATTanz_1_4G28350 and AtCg00070 and AtCg00080 and AtCg00220 and AtCg00270 and AtCg00300 and AtCg00550 and AtCg00560 and AtCg00570 and AtCg00580 and AtCg00690 and AtCg00700) or (ATTanz_1_CG10190 and ATTanz_1_CG10500 and ATTanz_1_CG11250 and ATTanz_1_CG11360 and ATTanz_1_1G15490 and ATTanz_1_1G42390 and ATTanz_1_1G59910 and ATTanz_1_1G70640 and ATTanz_1_2G14190 and ATTanz_1_2G29960 and ATTanz_1_3G30260 and ATTanz_1_3G46540 and ATTanz_1_4G28350 and AtCg00070 and AtCg00080 and AtCg00220 and AtCg00270 and AtCg00300 and AtCg00550 and AtCg00560 and AtCg00570 and AtCg00580 and AtCg00690 and AtCg00700) or (ATTanz_1_CG10190 and ATTanz_1_CG10500 and ATTanz_1_CG11160 and ATTanz_1_CG11450 and ATTanz_1_1G15490 and ATTanz_1_1G42390 and ATTanz_1_1G59910 and ATTanz_1_1G70640 and ATTanz_1_2G14190 and ATTanz_1_2G29960 and ATTanz_1_3G30260 and ATTanz_1_3G46540 and ATTanz_1_4G28350 and AtCg00070 and AtCg00080 and AtCg00220 and AtCg00270 and AtCg00300 and AtCg00550 and AtCg00560 and AtCg00570 and AtCg00580 and AtCg00690 and AtCg00700) or (ATTanz_1_CG10190 and ATTanz_1_CG10500 and ATTanz_1_CG11150 and ATTanz_1_CG11460 and ATTanz_1_1G15490 and ATTanz_1_1G42390 and ATTanz_1_1G59910 and ATTanz_1_1G70640 and ATTanz_1_2G14190 and ATTanz_1_2G29960 and ATTanz_1_3G30260 and ATTanz_1_3G46540 and ATTanz_1_4G28350 and AtCg00070 and AtCg00080 and AtCg00220 and AtCg00270 and AtCg00300 and AtCg00550 and AtCg00560 and AtCg00570 and AtCg00580 and AtCg00690 and AtCg00700) or (ATTanz_1_CG10110 and ATTanz_1_CG10590 and ATTanz_1_CG11030 and ATTanz_1_CG11570 and ATTanz_1_1G15490 and ATTanz_1_1G42390 and ATTanz_1_1G59910 and ATTanz_1_1G70640 and ATTanz_1_2G14190 and ATTanz_1_2G29960 and ATTanz_1_3G30260 and ATTanz_1_3G46540 and ATTanz_1_4G28350 and AtCg00070 and AtCg00080 and AtCg00220 and AtCg00270 and AtCg00300 and AtCg00550 and AtCg00560 and AtCg00570 and AtCg00580 and AtCg00690 and AtCg00700) or (ATTanz_1_CG10040 and ATTanz_1_CG10540 and ATTanz_1_CG11150 and ATTanz_1_CG11570 and ATTanz_1_1G15490 and ATTanz_1_1G42390 and ATTanz_1_1G59910 and ATTanz_1_1G70640 and ATTanz_1_2G14190 and ATTanz_1_2G29960 and ATTanz_1_3G30260 and ATTanz_1_3G46540 and ATTanz_1_4G28350 and AtCg00070 and AtCg00080 and AtCg00220 and AtCg00270 and AtCg00300 and AtCg00550 and AtCg00560 and AtCg00570 and AtCg00580 and AtCg00690 and AtCg00700) or (ATTanz_1_CG10360 and ATTanz_1_CG10540 and ATTanz_1_CG11040 and ATTanz_1_CG11350 and ATTanz_1_1G15490 and ATTanz_1_1G42390 and ATTanz_1_1G59910 and ATTanz_1_1G70640 and ATTanz_1_2G14190 and ATTanz_1_2G29960 and ATTanz_1_3G30260 and ATTanz_1_3G46540 and ATTanz_1_4G28350 and AtCg00070 and AtCg00080 and AtCg00220 and AtCg00270 and AtCg00300 and AtCg00550 and AtCg00560 and AtCg00570 and AtCg00580 and AtCg00690 and AtCg00700) or (ATTanz_1_CG10360 and ATTanz_1_CG10540 and ATTanz_1_CG11030 and ATTanz_1_CG11360 and ATTanz_1_1G15490 and ATTanz_1_1G42390 and ATTanz_1_1G59910 and ATTanz_1_1G70640 and ATTanz_1_2G14190 and ATTanz_1_2G29960 and ATTanz_1_3G30260 and ATTanz_1_3G46540 and ATTanz_1_4G28350 and AtCg00070 and AtCg00080 and AtCg00220 and AtCg00270 and AtCg00300 and AtCg00550 and AtCg00560 and AtCg00570 and AtCg00580 and AtCg00690 and AtCg00700) or (ATTanz_1_CG10360 and ATTanz_1_CG10540 and ATTanz_1_CG10940 and ATTanz_1_CG11450 and ATTanz_1_1G15490 and ATTanz_1_1G42390 and ATTanz_1_1G59910 and ATTanz_1_1G70640 and ATTanz_1_2G14190 and ATTanz_1_2G29960 and ATTanz_1_3G30260 and ATTanz_1_3G46540 and ATTanz_1_4G28350 and AtCg00070 and AtCg00080 and AtCg00220 and AtCg00270 and AtCg00300 and AtCg00550 and AtCg00560 and AtCg00570 and AtCg00580 and AtCg00690 and AtCg00700) or (ATTanz_1_CG10360 and ATTanz_1_CG10540 and ATTanz_1_CG10930 and ATTanz_1_CG11460 and ATTanz_1_1G15490 and ATTanz_1_1G42390 and ATTanz_1_1G59910 and ATTanz_1_1G70640 and ATTanz_1_2G14190 and ATTanz_1_2G29960 and ATTanz_1_3G30260 and ATTanz_1_3G46540 and ATTanz_1_4G28350 and AtCg00070 and AtCg00080 and AtCg00220 and AtCg00270 and AtCg00300 and AtCg00550 and AtCg00560 and AtCg00570 and AtCg00580 and AtCg00690 and AtCg00700) or (ATTanz_1_CG10360 and ATTanz_1_CG10430 and ATTanz_1_CG10930 and ATTanz_1_CG11570 and ATTanz_1_1G15490 and ATTanz_1_1G42390 and ATTanz_1_1G59910 and ATTanz_1_1G70640 and ATTanz_1_2G14190 and ATTanz_1_2G29960 and ATTanz_1_3G30260 and ATTanz_1_3G46540 and ATTanz_1_4G28350 and AtCg00070 and AtCg00080 and AtCg00220 and AtCg00270 and AtCg00300 and AtCg00550 and AtCg00560 and AtCg00570 and AtCg00580 and AtCg00690 and AtCg00700) or (ATTanz_1_CG10300 and ATTanz_1_CG10500 and ATTanz_1_CG11040 and ATTanz_1_CG11450 and ATTanz_1_1G15490 and ATTanz_1_1G42390 and ATTanz_1_1G59910 and ATTanz_1_1G70640 and ATTanz_1_2G14190 and ATTanz_1_2G29960 and ATTanz_1_3G30260 and ATTanz_1_3G46540 and ATTanz_1_4G28350 and AtCg00070 and AtCg00080 and AtCg00220 and AtCg00270 and AtCg00300 and AtCg00550 and AtCg00560 and AtCg00570 and AtCg00580 and AtCg00690 and AtCg00700) or (ATTanz_1_CG10300 and ATTanz_1_CG10500 and ATTanz_1_CG11030 and ATTanz_1_CG11460 and ATTanz_1_1G15490 and ATTanz_1_1G42390 and ATTanz_1_1G59910 and ATTanz_1_1G70640 and ATTanz_1_2G14190 and ATTanz_1_2G29960 and ATTanz_1_3G30260 and ATTanz_1_3G46540 and ATTanz_1_4G28350 and AtCg00070 and AtCg00080 and AtCg00220 and AtCg00270 and AtCg00300 and AtCg00550 and AtCg00560 and AtCg00570 and AtCg00580 and AtCg00690 and AtCg00700) or (ATTanz_1_CG10190 and ATTanz_1_CG10590 and ATTanz_1_CG11250 and ATTanz_1_CG11260 and ATTanz_1_1G15490 and ATTanz_1_1G42390 and ATTanz_1_1G59910 and ATTanz_1_1G70640 and ATTanz_1_2G14190 and ATTanz_1_2G29960 and ATTanz_1_3G30260 and ATTanz_1_3G46540 and ATTanz_1_4G28350 and AtCg00070 and AtCg00080 and AtCg00220 and AtCg00270 and AtCg00300 and AtCg00550 and AtCg00560 and AtCg00570 and AtCg00580 and AtCg00690 and AtCg00700) or (ATTanz_1_CG10190 and ATTanz_1_CG10590 and ATTanz_1_CG11160 and ATTanz_1_CG11350 and ATTanz_1_1G15490 and ATTanz_1_1G42390 and ATTanz_1_1G59910 and ATTanz_1_1G70640 and ATTanz_1_2G14190 and ATTanz_1_2G29960 and ATTanz_1_3G30260 and ATTanz_1_3G46540 and ATTanz_1_4G28350 and AtCg00070 and AtCg00080 and AtCg00220 and AtCg00270 and AtCg00300 and AtCg00550 and AtCg00560 and AtCg00570 and AtCg00580 and AtCg00690 and AtCg00700) or (ATTanz_1_CG10190 and ATTanz_1_CG10590 and ATTanz_1_CG11150 and ATTanz_1_CG11360 and ATTanz_1_1G15490 and ATTanz_1_1G42390 and ATTanz_1_1G59910 and ATTanz_1_1G70640 and ATTanz_1_2G14190 and ATTanz_1_2G29960 and ATTanz_1_3G30260 and ATTanz_1_3G46540 and ATTanz_1_4G28350 and AtCg00070 and AtCg00080 and AtCg00220 and AtCg00270 and AtCg00300 and AtCg00550 and AtCg00560 and AtCg00570 and AtCg00580 and AtCg00690 and AtCg00700) or (ATTanz_1_CG10190 and ATTanz_1_CG10500 and ATTanz_1_CG11030 and ATTanz_1_CG11570 and ATTanz_1_1G15490 and ATTanz_1_1G42390 and ATTanz_1_1G59910 and ATTanz_1_1G70640 and ATTanz_1_2G14190 and ATTanz_1_2G29960 and ATTanz_1_3G30260 and ATTanz_1_3G46540 and ATTanz_1_4G28350 and AtCg00070 and AtCg00080 and AtCg00220 and AtCg00270 and AtCg00300 and AtCg00550 and AtCg00560 and AtCg00570 and AtCg00580 and AtCg00690 and AtCg00700) or (ATTanz_1_CG10040 and ATTanz_1_CG10540 and ATTanz_1_CG11350 and ATTanz_1_CG11360 and ATTanz_1_1G15490 and ATTanz_1_1G42390 and ATTanz_1_1G59910 and ATTanz_1_1G70640 and ATTanz_1_2G14190 and ATTanz_1_2G29960 and ATTanz_1_3G30260 and ATTanz_1_3G46540 and ATTanz_1_4G28350 and AtCg00070 and AtCg00080 and AtCg00220 and AtCg00270 and AtCg00300 and AtCg00550 and AtCg00560 and AtCg00570 and AtCg00580 and AtCg00690 and AtCg00700) or (ATTanz_1_CG10040 and ATTanz_1_CG10540 and ATTanz_1_CG11260 and ATTanz_1_CG11450 and ATTanz_1_1G15490 and ATTanz_1_1G42390 and ATTanz_1_1G59910 and ATTanz_1_1G70640 and ATTanz_1_2G14190 and ATTanz_1_2G29960 and ATTanz_1_3G30260 and ATTanz_1_3G46540 and ATTanz_1_4G28350 and AtCg00070 and AtCg00080 and AtCg00220 and AtCg00270 and AtCg00300 and AtCg00550 and AtCg00560 and AtCg00570 and AtCg00580 and AtCg00690 and AtCg00700) or (ATTanz_1_CG10040 and ATTanz_1_CG10540 and ATTanz_1_CG11250 and ATTanz_1_CG11460 and ATTanz_1_1G15490 and ATTanz_1_1G42390 and ATTanz_1_1G59910 and ATTanz_1_1G70640 and ATTanz_1_2G14190 and ATTanz_1_2G29960 and ATTanz_1_3G30260 and ATTanz_1_3G46540 and ATTanz_1_4G28350 and AtCg00070 and AtCg00080 and AtCg00220 and AtCg00270 and AtCg00300 and AtCg00550 and AtCg00560 and AtCg00570 and AtCg00580 and AtCg00690 and AtCg00700) or (ATTanz_1_CG10040 and ATTanz_1_CG10430 and ATTanz_1_CG11250 and ATTanz_1_CG11570 and ATTanz_1_1G15490 and ATTanz_1_1G42390 and ATTanz_1_1G59910 and ATTanz_1_1G70640 and ATTanz_1_2G14190 and ATTanz_1_2G29960 and ATTanz_1_3G30260 and ATTanz_1_3G46540 and ATTanz_1_4G28350 and AtCg00070 and AtCg00080 and AtCg00220 and AtCg00270 and AtCg00300 and AtCg00550 and AtCg00560 and AtCg00570 and AtCg00580 and AtCg00690 and AtCg00700) or (ATTanz_1_CG10360 and ATTanz_1_CG10430 and ATTanz_1_CG11040 and ATTanz_1_CG11450 and ATTanz_1_1G15490 and ATTanz_1_1G42390 and ATTanz_1_1G59910 and ATTanz_1_1G70640 and ATTanz_1_2G14190 and ATTanz_1_2G29960 and ATTanz_1_3G30260 and ATTanz_1_3G46540 and ATTanz_1_4G28350 and AtCg00070 and AtCg00080 and AtCg00220 and AtCg00270 and AtCg00300 and AtCg00550 and AtCg00560 and AtCg00570 and AtCg00580 and AtCg00690 and AtCg00700) or (ATTanz_1_CG10360 and ATTanz_1_CG10430 and ATTanz_1_CG11030 and ATTanz_1_CG11460 and ATTanz_1_1G15490 and ATTanz_1_1G42390 and ATTanz_1_1G59910 and ATTanz_1_1G70640 and ATTanz_1_2G14190 and ATTanz_1_2G29960 and ATTanz_1_3G30260 and ATTanz_1_3G46540 and ATTanz_1_4G28350 and AtCg00070 and AtCg00080 and AtCg00220 and AtCg00270 and AtCg00300 and AtCg00550 and AtCg00560 and AtCg00570 and AtCg00580 and AtCg00690 and AtCg00700) or (ATTanz_1_CG10300 and ATTanz_1_CG10590 and ATTanz_1_CG11040 and ATTanz_1_CG11350 and ATTanz_1_1G15490 and ATTanz_1_1G42390 and ATTanz_1_1G59910 and ATTanz_1_1G70640 and ATTanz_1_2G14190 and ATTanz_1_2G29960 and ATTanz_1_3G30260 and ATTanz_1_3G46540 and ATTanz_1_4G28350 and AtCg00070 and AtCg00080 and AtCg00220 and AtCg00270 and AtCg00300 and AtCg00550 and AtCg00560 and AtCg00570 and AtCg00580 and AtCg00690 and AtCg00700) or (ATTanz_1_CG10300 and ATTanz_1_CG10590 and ATTanz_1_CG11030 and ATTanz_1_CG11360 and ATTanz_1_1G15490 and ATTanz_1_1G42390 and ATTanz_1_1G59910 and ATTanz_1_1G70640 and ATTanz_1_2G14190 and ATTanz_1_2G29960 and ATTanz_1_3G30260 and ATTanz_1_3G46540 and ATTanz_1_4G28350 and AtCg00070 and AtCg00080 and AtCg00220 and AtCg00270 and AtCg00300 and AtCg00550 and AtCg00560 and AtCg00570 and AtCg00580 and AtCg00690 and AtCg00700) or (ATTanz_1_CG10300 and ATTanz_1_CG10590 and ATTanz_1_CG10940 and ATTanz_1_CG11450 and ATTanz_1_1G15490 and ATTanz_1_1G42390 and ATTanz_1_1G59910 and ATTanz_1_1G70640 and ATTanz_1_2G14190 and ATTanz_1_2G29960 and ATTanz_1_3G30260 and ATTanz_1_3G46540 and ATTanz_1_4G28350 and AtCg00070 and AtCg00080 and AtCg00220 and AtCg00270 and AtCg00300 and AtCg00550 and AtCg00560 and AtCg00570 and AtCg00580 and AtCg00690 and AtCg00700) or (ATTanz_1_CG10300 and ATTanz_1_CG10590 and ATTanz_1_CG10930 and ATTanz_1_CG11460 and ATTanz_1_1G15490 and ATTanz_1_1G42390 and ATTanz_1_1G59910 and ATTanz_1_1G70640 and ATTanz_1_2G14190 and ATTanz_1_2G29960 and ATTanz_1_3G30260 and ATTanz_1_3G46540 and ATTanz_1_4G28350 and AtCg00070 and AtCg00080 and AtCg00220 and AtCg00270 and AtCg00300 and AtCg00550 and AtCg00560 and AtCg00570 and AtCg00580 and AtCg00690 and AtCg00700) or (ATTanz_1_CG10190 and ATTanz_1_CG10590 and ATTanz_1_CG10930 and ATTanz_1_CG11570 and ATTanz_1_1G15490 and ATTanz_1_1G42390 and ATTanz_1_1G59910 and ATTanz_1_1G70640 and ATTanz_1_2G14190 and ATTanz_1_2G29960 and ATTanz_1_3G30260 and ATTanz_1_3G46540 and ATTanz_1_4G28350 and AtCg00070 and AtCg00080 and AtCg00220 and AtCg00270 and AtCg00300 and AtCg00550 and AtCg00560 and AtCg00570 and AtCg00580 and AtCg00690 and AtCg00700) or (ATTanz_1_CG10040 and ATTanz_1_CG10430 and ATTanz_1_CG11360 and ATTanz_1_CG11450 and ATTanz_1_1G15490 and ATTanz_1_1G42390 and ATTanz_1_1G59910 and ATTanz_1_1G70640 and ATTanz_1_2G14190 and ATTanz_1_2G29960 and ATTanz_1_3G30260 and ATTanz_1_3G46540 and ATTanz_1_4G28350 and AtCg00070 and AtCg00080 and AtCg00220 and AtCg00270 and AtCg00300 and AtCg00550 and AtCg00560 and AtCg00570 and AtCg00580 and AtCg00690 and AtCg00700) or (ATTanz_1_CG10040 and ATTanz_1_CG10430 and ATTanz_1_CG11350 and ATTanz_1_CG11460 and ATTanz_1_1G15490 and ATTanz_1_1G42390 and ATTanz_1_1G59910 and ATTanz_1_1G70640 and ATTanz_1_2G14190 and ATTanz_1_2G29960 and ATTanz_1_3G30260 and ATTanz_1_3G46540 and ATTanz_1_4G28350 and AtCg00070 and AtCg00080 and AtCg00220 and AtCg00270 and AtCg00300 and AtCg00550 and AtCg00560 and AtCg00570 and AtCg00580 and AtCg00690 and AtCg00700) or (ATTanz_1_CG10360 and ATTanz_1_CG10500 and ATTanz_1_CG11160 and ATTanz_1_CG11250 and ATTanz_1_1G15490 and ATTanz_1_1G42390 and ATTanz_1_1G59910 and ATTanz_1_1G70640 and ATTanz_1_2G14190 and ATTanz_1_2G29960 and ATTanz_1_3G30260 and ATTanz_1_3G46540 and ATTanz_1_4G28350 and AtCg00070 and AtCg00080 and AtCg00220 and AtCg00270 and AtCg00300 and AtCg00550 and AtCg00560 and AtCg00570 and AtCg00580 and AtCg00690 and AtCg00700) or (ATTanz_1_CG10360 and ATTanz_1_CG10500 and ATTanz_1_CG11150 and ATTanz_1_CG11260 and ATTanz_1_1G15490 and ATTanz_1_1G42390 and ATTanz_1_1G59910 and ATTanz_1_1G70640 and ATTanz_1_2G14190 and ATTanz_1_2G29960 and ATTanz_1_3G30260 and ATTanz_1_3G46540 and ATTanz_1_4G28350 and AtCg00070 and AtCg00080 and AtCg00220 and AtCg00270 and AtCg00300 and AtCg00550 and AtCg00560 and AtCg00570 and AtCg00580 and AtCg00690 and AtCg00700) or (ATTanz_1_CG10190 and ATTanz_1_CG10590 and ATTanz_1_CG11040 and ATTanz_1_CG11450 and ATTanz_1_1G15490 and ATTanz_1_1G42390 and ATTanz_1_1G59910 and ATTanz_1_1G70640 and ATTanz_1_2G14190 and ATTanz_1_2G29960 and ATTanz_1_3G30260 and ATTanz_1_3G46540 and ATTanz_1_4G28350 and AtCg00070 and AtCg00080 and AtCg00220 and AtCg00270 and AtCg00300 and AtCg00550 and AtCg00560 and AtCg00570 and AtCg00580 and AtCg00690 and AtCg00700) or (ATTanz_1_CG10190 and ATTanz_1_CG10590 and ATTanz_1_CG11030 and ATTanz_1_CG11460 and ATTanz_1_1G15490 and ATTanz_1_1G42390 and ATTanz_1_1G59910 and ATTanz_1_1G70640 and ATTanz_1_2G14190 and ATTanz_1_2G29960 and ATTanz_1_3G30260 and ATTanz_1_3G46540 and ATTanz_1_4G28350 and AtCg00070 and AtCg00080 and AtCg00220 and AtCg00270 and AtCg00300 and AtCg00550 and AtCg00560 and AtCg00570 and AtCg00580 and AtCg00690 and AtCg00700) or (ATTanz_1_CG10360 and ATTanz_1_CG10590 and ATTanz_1_CG11150 and ATTanz_1_CG11160 and ATTanz_1_1G15490 and ATTanz_1_1G42390 and ATTanz_1_1G59910 and ATTanz_1_1G70640 and ATTanz_1_2G14190 and ATTanz_1_2G29960 and ATTanz_1_3G30260 and ATTanz_1_3G46540 and ATTanz_1_4G28350 and AtCg00070 and AtCg00080 and AtCg00220 and AtCg00270 and AtCg00300 and AtCg00550 and AtCg00560 and AtCg00570 and AtCg00580 and AtCg00690 and AtCg00700) or (ATTanz_1_CG10110 and ATTanz_1_CG10540 and ATTanz_1_CG11260 and ATTanz_1_CG11350 and ATTanz_1_1G15490 and ATTanz_1_1G42390 and ATTanz_1_1G59910 and ATTanz_1_1G70640 and ATTanz_1_2G14190 and ATTanz_1_2G29960 and ATTanz_1_3G30260 and ATTanz_1_3G46540 and ATTanz_1_4G28350 and AtCg00070 and AtCg00080 and AtCg00220 and AtCg00270 and AtCg00300 and AtCg00550 and AtCg00560 and AtCg00570 and AtCg00580 and AtCg00690 and AtCg00700) or (ATTanz_1_CG10110 and ATTanz_1_CG10540 and ATTanz_1_CG11250 and ATTanz_1_CG11360 and ATTanz_1_1G15490 and ATTanz_1_1G42390 and ATTanz_1_1G59910 and ATTanz_1_1G70640 and ATTanz_1_2G14190 and ATTanz_1_2G29960 and ATTanz_1_3G30260 and ATTanz_1_3G46540 and ATTanz_1_4G28350 and AtCg00070 and AtCg00080 and AtCg00220 and AtCg00270 and AtCg00300 and AtCg00550 and AtCg00560 and AtCg00570 and AtCg00580 and AtCg00690 and AtCg00700) or (ATTanz_1_CG10110 and ATTanz_1_CG10540 and ATTanz_1_CG11160 and ATTanz_1_CG11450 and ATTanz_1_1G15490 and ATTanz_1_1G42390 and ATTanz_1_1G59910 and ATTanz_1_1G70640 and ATTanz_1_2G14190 and ATTanz_1_2G29960 and ATTanz_1_3G30260 and ATTanz_1_3G46540 and ATTanz_1_4G28350 and AtCg00070 and AtCg00080 and AtCg00220 and AtCg00270 and AtCg00300 and AtCg00550 and AtCg00560 and AtCg00570 and AtCg00580 and AtCg00690 and AtCg00700) or (ATTanz_1_CG10110 and ATTanz_1_CG10540 and ATTanz_1_CG11150 and ATTanz_1_CG11460 and ATTanz_1_1G15490 and ATTanz_1_1G42390 and ATTanz_1_1G59910 and ATTanz_1_1G70640 and ATTanz_1_2G14190 and ATTanz_1_2G29960 and ATTanz_1_3G30260 and ATTanz_1_3G46540 and ATTanz_1_4G28350 and AtCg00070 and AtCg00080 and AtCg00220 and AtCg00270 and AtCg00300 and AtCg00550 and AtCg00560 and AtCg00570 and AtCg00580 and AtCg00690 and AtCg00700) or (ATTanz_1_CG10110 and ATTanz_1_CG10430 and ATTanz_1_CG11150 and ATTanz_1_CG11570 and ATTanz_1_1G15490 and ATTanz_1_1G42390 and ATTanz_1_1G59910 and ATTanz_1_1G70640 and ATTanz_1_2G14190 and ATTanz_1_2G29960 and ATTanz_1_3G30260 and ATTanz_1_3G46540 and ATTanz_1_4G28350 and AtCg00070 and AtCg00080 and AtCg00220 and AtCg00270 and AtCg00300 and AtCg00550 and AtCg00560 and AtCg00570 and AtCg00580 and AtCg00690 and AtCg00700) or (ATTanz_1_CG10040 and ATTanz_1_CG10500 and ATTanz_1_CG11150 and ATTanz_1_CG11570 and ATTanz_1_1G15490 and ATTanz_1_1G42390 and ATTanz_1_1G59910 and ATTanz_1_1G70640 and ATTanz_1_2G14190 and ATTanz_1_2G29960 and ATTanz_1_3G30260 and ATTanz_1_3G46540 and ATTanz_1_4G28350 and AtCg00070 and AtCg00080 and AtCg00220 and AtCg00270 and AtCg00300 and AtCg00550 and AtCg00560 and AtCg00570 and AtCg00580 and AtCg00690 and AtCg00700) or (ATTanz_1_CG10360 and ATTanz_1_CG10590 and ATTanz_1_CG10730 and ATTanz_1_CG11570 and ATTanz_1_1G15490 and ATTanz_1_1G42390 and ATTanz_1_1G59910 and ATTanz_1_1G70640 and ATTanz_1_2G14190 and ATTanz_1_2G29960 and ATTanz_1_3G30260 and ATTanz_1_3G46540 and ATTanz_1_4G28350 and AtCg00070 and AtCg00080 and AtCg00220 and AtCg00270 and AtCg00300 and AtCg00550 and AtCg00560 and AtCg00570 and AtCg00580 and AtCg00690 and AtCg00700) or (ATTanz_1_CG10360 and ATTanz_1_CG10500 and ATTanz_1_CG11040 and ATTanz_1_CG11350 and ATTanz_1_1G15490 and ATTanz_1_1G42390 and ATTanz_1_1G59910 and ATTanz_1_1G70640 and ATTanz_1_2G14190 and ATTanz_1_2G29960 and ATTanz_1_3G30260 and ATTanz_1_3G46540 and